One subsystem of B_dorei (behzadk/ParaGEM), a genome-scale metabolic model of an organism or community that the file does not name: 12 reactions and 5 genes.
The model file names no subsystems; reactions are grouped by the subsystem or pathway that their identifiers have in BiGG, VMH, KEGG or MetaCyc, so a group may be only a fragment of its pathway.

reaction | equation | compartment | EC | gene rule | PMID
N-Acetylneuraminate pyruvate-lyase | N-Acetyl-D-mannosamine + H2O + Phosphoenolpyruvate => N-Acetylneuraminate + Phosphate | cytosol | 2.5.1.56 | - | -
Murein D,D-carboxypeptidase (murein5p3p) (periplasm) | H2O + Two linked disacharide pentapeptide and tripeptide murein units (uncrosslinked, middle of chain) => D-Alanine + Two linked disacharide tetrapeptide and tripeptide murein units (uncrosslinked, middle of chain) | periplasm | 3.4.16.4 | EEB25577_1 | -
Murein polymerizing transglycosylase | 2 Undecaprenyl-diphospho-N-acetylmuramoyl-(N-acetylglucosamine)-L-ala-D-glu-meso-2,6-diaminopimeloyl-D-ala-D-ala [cytosol] => 2 H+ [cytosol] + 2 Undecaprenyl diphosphate [cytosol] + Two linked disacharide pentapeptide murein units (uncrosslinked, middle of chain) [periplasm] | several | - | EEB24822_1 or EEB25174_1 | -
Murein crosslinking transpeptidase 1A:(A2pm->D-ala) (periplasm) | Two linked disacharide pentapeptide murein units (uncrosslinked, middle of chain) => D-Alanine + Two disacharide linked murein units, pentapeptide crosslinked tetrapeptide (A2pm->D-ala) (middle of chain) | periplasm | - | EEB24187_1 or EEB24822_1 | -
Murein D,D-carboxypeptidase (murein5px4p) (periplasm) | H2O + Two disacharide linked murein units, pentapeptide crosslinked tetrapeptide (A2pm->D-ala) (middle of chain) => D-Alanine + Two disacharide linked murein units, tetrapeptide corsslinked tetrapeptide (A2pm->D-ala) (middle of chain) | periplasm | 3.4.16.4 | EEB25577_1 | -
Murein crosslinking transpeptidase 1B:(A2pm->A2pm) (periplasm) | Two linked disacharide pentapeptide murein units (uncrosslinked, middle of chain) => D-Alanyl-D-alanine + Two disacharide linked murein units, pentapeptide corsslinked tripeptide (A2pm->A2pm) (middle of chain) | periplasm | - | EEB24187_1 or EEB24822_1 | -
Murein L,D-carboxypeptidase (murein5px3p) (periplasm) | H2O + Two disacharide linked murein units, pentapeptide corsslinked tripeptide (A2pm->A2pm) (middle of chain) => D-Alanyl-D-alanine + Two disacharide linked murein units, tripeptide crosslinked tripeptide (A2pm->A2pm) (middle of chain) | periplasm | 3.4.17.13 | - | -
Murein D,D-carboxypeptidase (murein5p5p) (periplasm) | H2O + Two linked disacharide pentapeptide murein units (uncrosslinked, middle of chain) => D-Alanine + Two linked disacharide pentapeptide and tetrapeptide murein units (uncrosslinked, middle of chain) | periplasm | 3.4.16.4 | EEB25577_1 | -
Murein D,D-carboxypeptidase (murein5p4p) (periplasm) | H2O + Two linked disacharide pentapeptide and tetrapeptide murein units (uncrosslinked, middle of chain) => D-Alanine + Two linked disacharide tetrapeptide murein units (uncrosslinked, middle of chain) | periplasm | 3.4.16.4 | EEB25577_1 | -
Murein polymerizing transglycosylase 2 (three linked units) | Undecaprenyl-diphospho-N-acetylmuramoyl-(N-acetylglucosamine)-L-ala-D-glu-meso-2,6-diaminopimeloyl-D-ala-D-ala [cytosol] + Two linked disacharide pentapeptide murein units (uncrosslinked, middle of chain) [periplasm] => H+ [cytosol] + Undecaprenyl diphosphate [cytosol] + Three linked disacharide pentapeptide murein units (uncrosslinked, middle of chain) [periplasm] | several | - | EEB24813_1 or EEB24822_1 | -
Murein crosslinking transpeptidase 1A:(A2pm->D-ala) (periplasm) | Three linked disacharide pentapeptide murein units (uncrosslinked, middle of chain) => 2 D-Alanine + Three disacharide linked murein units (pentapeptide crosslinked tetrapeptide (A2pm->D-ala) tetrapeptide corsslinked tetrapeptide (A2pm->D-ala)) (middle of chain) | periplasm | - | EEB24187_1 or EEB24822_1 | -
Murein D,D-carboxypeptidase (murein5px4px4p) (periplasm) | H2O + Three disacharide linked murein units (pentapeptide crosslinked tetrapeptide (A2pm->D-ala) tetrapeptide corsslinked tetrapeptide (A2pm->D-ala)) (middle of chain) => D-Alanine + Three disacharide linked murein units (tetrapeptide crosslinked tetrapeptide (A2pm->D-ala) & tetrapeptide corsslinked tetrapeptide (A2pm->D-ala)) (middle of chain) | periplasm | 3.4.16.4 | EEB25577_1 | -

Genes: EEB24187_1, EEB24822_1, EEB25577_1, EEB25174_1, EEB24813_1

Subsystem: Murein Biosynthesis